Path2Models BMID000000141001: Arginine and proline metabolism
Organism: Maribacter sp. (strain HTCC2170 / KCCM 42371)
50 reactions and 63 genes.
The model assigns no subsystems; reactions are grouped by the KEGG pathway of their KEGG reaction, so a group may be only a fragment of its pathway. Arrows are two-way because the pipeline did not curate directions.

1. 2-(Nomega-L-arginino)succinate arginine-lyase (fumarate-forming) (MNXR782_i), EC 4.3.2.1
   L-argininium(1+) + fumarate(2-) <=> (N(omega)-L-arginino)succinate(1-)  (intracellular)
   Genes: FB2170_08244 or MetaCyc_GH3X_1907_MONOMER

2. L-Citrulline:L-aspartate ligase (AMP-forming) (MNXR783_i), EC 6.3.4.5
   H(+) + diphosphate(3-) + AMP + (N(omega)-L-arginino)succinate(1-) <=> L-citrulline zwitterion + ATP + L-aspartate(1-)  (intracellular)
   Genes: FB2170_08294 or MetaCyc_GH3X_1917_MONOMER

3. N-acetyl-L-citrulline amidohydrolase (MNXR8886_i), EC 3.5.1.16, 3.5.1.-
   H2O + N-acetyl-L-citrullinate <=> L-citrulline zwitterion + acetate  (intracellular)
   Genes: FB2170_08249 or MetaCyc_GH3X_1908_MONOMER

4. N2-Acetyl-L-ornithine amidohydrolase (MNXR437_i), EC 3.5.1.14, 3.5.1.16
   H2O + N(2)-acetyl-L-ornithine zwitterion <=> L-ornithinium(1+) + acetate  (intracellular)
   Genes: FB2170_08249 or MetaCyc_GH3X_1908_MONOMER

5. L-Ornithine:2-oxo-acid aminotransferase (MNXR32762_i), EC 2.6.1.13
   L-ornithinium(1+) + 2-oxoglutarate <=> L-glutamic 5-semialdehyde zwitterion + L-glutamate  (intracellular)
   Genes: FB2170_09131

6. L-Glutamate 5-semialdehyde:NAD+ oxidoreductase (MNXR32297_i), EC 1.5.1.12
   H2O + L-glutamic 5-semialdehyde zwitterion + NAD(+) <=> 2 H(+) + NADH(2-) + L-glutamate  (intracellular)
   Genes: FB2170_16741

7. L-Glutamate:NADP+ oxidoreductase (deaminating) (MNXR33333_i), EC 1.4.1.13, 1.4.1.2, 1.4.1.3, 1.4.1.4
   H2O + NADP(+) + L-glutamate <=> H(+) + NH4(+) + 2-oxoglutarate + NADPH  (intracellular)
   Genes: FB2170_07085 or FB2170_16476 or FB2170_16756 or FB2170_17451 or MetaCyc_GH3X_1682_MONOMER or MetaCyc_GH3X_271_MONOMER or MetaCyc_GH3X_272_MONOMER or MetaCyc_GH3X_2679_MONOMER

8. N2-Acetyl-L-ornithine:2-oxoglutarate aminotransferase (MNXR30610_i), EC 2.6.1.11
   2-oxoglutarate + N(2)-acetyl-L-ornithine zwitterion <=> 2-acetamido-5-oxopentanoate + L-glutamate  (intracellular)
   Genes: FB2170_08279 or MetaCyc_GH3X_1914_MONOMER or MetaCyc_GH3X_2087_MONOMER or MetaCyc_GH3X_2112_MONOMER

9. N-acetyl-L-glutamate-5-semialdehyde:NADP+ 5-oxidoreductase (phosphrylating) (MNXR571_i), EC 1.2.1.38
   H(+) + N-acetyl-L-gamma-glutamyl phosphate(3-) + NADPH <=> 2-acetamido-5-oxopentanoate + NADP(+) + phosphate  (intracellular)
   Genes: FB2170_08289 or MetaCyc_GH3X_1916_MONOMER

10. (S)-1-pyrroline-5-carboxylate:NADP+ oxidoreductase (MNXR32829_i), EC 1.5.1.12
   2 H2O + (S)-1-pyrroline-5-carboxylate + NADP(+) <=> H(+) + NADPH + L-glutamate  (intracellular)
   Genes: FB2170_16741 or MetaCyc_GH3X_127_MONOMER

11. L-Glutamate:ammonia ligase (ADP-forming) (MNXR32767_i), EC 6.3.1.2
   H(+) + L-glutamine zwitterion + ADP + phosphate <=> NH4(+) + ATP + L-glutamate  (intracellular)
   Genes: FB2170_01322 or FB2170_01327 or MetaCyc_GH3X_541_MONOMER or MetaCyc_GH3X_542_MONOMER

12. (S)-1-pyrroline-5-carboxylate:NAD+ oxidoreductase (MNXR32068_i), EC 1.5.1.-, 1.5.1.12
   2 H2O + (S)-1-pyrroline-5-carboxylate + NAD(+) <=> H(+) + NADH(2-) + L-glutamate  (intracellular)
   Genes: FB2170_16741

13. L-erythro-4-hydroxyglutamate:2-oxoglutarate aminotransferase (MNXR59766_i), EC 2.6.1.1, 2.6.1.23
   2-oxoglutarate + 4-hydroxy-L-glutamate(1-) <=> L-glutamate + D-4-hydroxy-2-oxoglutarate  (intracellular)
   Genes: FB2170_16476 or FB2170_16756

14. D-4-Hydroxy-2-oxoglutarate glyoxylate-lyase (MNXR56317_i), EC 4.1.1.3, 4.1.2.14, 4.1.3.16
   pyruvate + glyoxylate <=> D-4-hydroxy-2-oxoglutarate  (intracellular)
   Genes: FB2170_09671 or FB2170_02040 or FB2170_15053

15. D-Aspartate:2-oxoglutarate aminotransferase (MNXR59767_i), EC 2.6.1.21
   4-hydroxy-L-glutamate(1-) + oxaloacetate <=> D-4-hydroxy-2-oxoglutarate + D-aspartate(1-)  (intracellular)
   Genes: FB2170_16476 or FB2170_16756

16. ATP:L-glutamate 5-phosphotransferase (MNXR32778_i), EC 2.7.2.11
   ATP + L-glutamate <=> L-gamma-glutamyl phosphate(2-) + ADP  (intracellular)
   Genes: FB2170_08269 or MetaCyc_GH3X_1912_MONOMER

17. L-glutamate-5-semialdehyde:NADP+ 5-oxidoreductase (phosphorylating) (MNXR2454_i), EC 1.2.1.41
   H(+) + L-gamma-glutamyl phosphate(2-) + NADPH <=> L-glutamic 5-semialdehyde zwitterion + NADP(+) + phosphate  (intracellular)
   Genes: FB2170_08274 or MetaCyc_GH3X_1913_MONOMER

18. R03314 (MNXR2453_i)
   H(+) + H2O + (S)-1-pyrroline-5-carboxylate <=> L-glutamic 5-semialdehyde zwitterion  (intracellular)

19. L-Proline:NADP+ 5-oxidoreductase (MNXR55820_i), EC 1.5.1.2
   2 H(+) + (S)-1-pyrroline-5-carboxylate + NADPH <=> L-proline + NADP(+)  (intracellular)
   Genes: FB2170_08284 or FB2170_10826 or MetaCyc_GH3X_1915_MONOMER

20. trans-4-Hydroxy-L-proline:NADP+ 5-oxidoreductase (MNXR3012_i), EC 1.5.1.12, 1.5.1.2
   H(+) + H(+) + NADPH + 1-pyrroline-3-hydroxy-5-carboxylate <=> NADP(+) + trans-4-hydroxy-L-proline zwitterion  (intracellular)
   Genes: FB2170_08284

21. trans-4-Hydroxy-L-proline:NAD+ 5-oxidoreductase (MNXR3011_i), EC 1.5.1.12, 1.5.1.2
   H(+) + H(+) + NADH(2-) + 1-pyrroline-3-hydroxy-5-carboxylate <=> NAD(+) + trans-4-hydroxy-L-proline zwitterion  (intracellular)
   Genes: FB2170_08284

22. trans-4-Hydroxy-L-proline 2-epimerase (MNXR5442_i), EC 5.1.1.8
   cis-4-hydroxy-D-proline zwitterion <=> trans-4-hydroxy-L-proline zwitterion  (intracellular)
   Genes: FB2170_10616

23. trans-4-Hydroxy-L-proline:(acceptor) oxidoreductase (MNXR59472_i), EC 1.5.-.-, 1.5.1.12, 1.5.99.8
   H(+) + FADH2 + 1-pyrroline-3-hydroxy-5-carboxylate <=> trans-4-hydroxy-L-proline zwitterion + FAD  (intracellular)
   Genes: FB2170_08284

24. L-Proline:NAD+ 5-oxidoreductase (MNXR4062_i), EC 1.5.1.2, 1.5.99.8
   H(+) + H(+) + NADH(2-) + (S)-1-pyrroline-5-carboxylate <=> L-proline + NAD(+)  (intracellular)
   Genes: FB2170_08284 or FB2170_10826

25. L-1-Pyrroline-3-hydroxy-5-carboxylate:NAD+ oxidoreductase (MNXR26532_i), EC 1.5.1.-, 1.5.1.12
   2 H2O + NAD(+) + 1-pyrroline-3-hydroxy-5-carboxylate <=> H(+) + NADH(2-) + 4-hydroxy-L-glutamate(1-)  (intracellular)
   Genes: FB2170_16741 or MetaCyc_GH3X_127_MONOMER

26. L-1-Pyrroline-3-hydroxy-5-carboxylate:NADP+ oxidoreductase (MNXR26535_i), EC 1.5.1.12
   2 H2O + NADP(+) + 1-pyrroline-3-hydroxy-5-carboxylate <=> H(+) + 4-hydroxy-L-glutamate(1-) + NADPH  (intracellular)
   Genes: FB2170_16741

27. L-erythro-4-Hydroxyglutamate:NAD+ oxidoreductase (MNXR54919_i), EC 1.5.1.12, 1.5.99.8
   H2O + L-4-hydroxyglutamate semialdehyde + NAD(+) <=> 2 H(+) + NADH(2-) + 4-hydroxy-L-glutamate(1-)  (intracellular)
   Genes: FB2170_16741 or FB2170_10826

28. 4-aminobutanal:NAD+ 1-oxidoreductase (MNXR337_i), EC 1.2.1.-, 1.2.1.19, 1.2.1.3
   H2O + 4-ammoniobutanal + NAD(+) <=> 2 H(+) + NADH(2-) + 4-aminobutanoate  (intracellular)
   Genes: FB2170_06810 or FB2170_12341

29. 4-Aminobutyraldehyde:NAD+ oxidoreductase (MNXR14923_i), EC 1.2.1.3
   H2O + 4-ammoniobutanal + NADP(+) <=> 2 H(+) + 4-aminobutanoate + NADPH  (intracellular)
   Genes: FB2170_06810 or FB2170_12341

30. N4-Acetylaminobutanal:NAD+ oxidoreductase (MNXR3689_i), EC 1.2.1.3
   2 H(+) + NADH(2-) + 4-acetamidobutanoate <=> 4-acetamidobutanal + H2O + NAD(+)  (intracellular)
   Genes: FB2170_06810 or FB2170_12341 or MetaCyc_GH3X_2372_MONOMER or MetaCyc_GH3X_2693_MONOMER or MetaCyc_GH3X_2706_MONOMER

31. N-Acetylputrescine:oxygen oxidoreductase(deaminating)(flavin-containing) (MNXR55048_i), EC 1.4.3.4
   H(+) + NH4(+) + 4-acetamidobutanal + hydrogen peroxide <=> H(+) + N-acetylputrescinium + H2O + dioxygen  (intracellular)
   Genes: FB2170_14723

32. acetyl-CoA:putrescine N-acetyltransferase (MNXR4515_i), EC 2.3.1.57
   H(+) + N-acetylputrescinium + CoA <=> putrescine + acetyl-CoA(4-)  (intracellular)
   Genes: FB2170_13503

33. acetyl-CoA:L-glutamate N-acetyltransferase (MNXR30582_i), EC 2.1.4.1, 2.3.1.1
   H(+) + CoA + N-acetyl-L-glutamate(2-) <=> acetyl-CoA(4-) + L-glutamate  (intracellular)
   Genes: MetaCyc_GH3X_2821_MONOMER

34. L-glutamate:NAD+ oxidoreductase (deaminating) (MNXR32818_i), EC 1.4.1.2, 1.4.1.3, 1.4.1.4
   H2O + NAD(+) + L-glutamate <=> H(+) + NADH(2-) + NH4(+) + 2-oxoglutarate  (intracellular)
   Genes: FB2170_07085 or FB2170_16476 or FB2170_16756 or FB2170_17451 or MetaCyc_GH3X_1682_MONOMER

35. N-succinyl-L-glutamate 5-semialdehyde:NAD+ oxidoreductase (MNXR4831_i), EC 1.2.1.71
   2 H(+) + NADH(2-) + N-(3-carboxylatopropanoyl)-L-glutamate(3-) <=> N-succinyl-L-glutamic 5-semialdehyde(2-) + H2O + NAD(+)  (intracellular)
   Genes: MetaCyc_GH3X_2372_MONOMER or MetaCyc_GH3X_2693_MONOMER or MetaCyc_GH3X_2706_MONOMER

36. L-ornithine ammonia-lyase (cyclizing; L-proline-forming) (MNXR3985_i), EC 4.3.1.12
   L-ornithinium(1+) <=> L-proline + NH4(+)  (intracellular)
   Genes: FB2170_06845 or MetaCyc_GH3X_1634_MONOMER

37. L-Glutamine amidohydrolase (MNXR32746_i), EC 1.4.1.13, 1.4.7.1, 3.5.1.2, 3.5.1.38, 4.3.3.6, 6.3.5.4, 6.3.5.5
   H2O + L-glutamine zwitterion <=> NH4(+) + L-glutamate  (intracellular)
   Genes: FB2170_01322 or FB2170_01327 or MetaCyc_GH3X_271_MONOMER or MetaCyc_GH3X_272_MONOMER or MetaCyc_GH3X_641_MONOMER or MetaCyc_GH3X_752_MONOMER or MetaCyc_GH3X_2679_MONOMER or MetaCyc_GH3X_2998_MONOMER

38. N2-Acetyl-L-ornithine:L-glutamate N-acetyltransferase (MNXR33559_i), EC 2.3.1.35
   L-ornithinium(1+) + N-acetyl-L-glutamate(2-) <=> N(2)-acetyl-L-ornithine zwitterion + L-glutamate  (intracellular)
   Genes: FB2170_08249

39. N-succinyl-L-glutamate amidohydrolase (MNXR32394_i), EC 3.5.1.96
   succinate(2-) + L-glutamate <=> N-(3-carboxylatopropanoyl)-L-glutamate(3-) + H2O  (intracellular)
   Genes: MetaCyc_GH3X_1356_MONOMER or MetaCyc_GH3X_1537_MONOMER

40. Carbon-dioxide:ammonia ligase (ADP-forming,carbamate-phosphorylating) (MNXR6370_i), EC 6.3.4.16
   3 H(+) + carbamoyl phosphate(2-) + 2 ADP + phosphate <=> CO(2) + NH4(+) + H2O + 2 ATP  (intracellular)
   Genes: MetaCyc_GH3X_752_MONOMER or MetaCyc_GH3X_2998_MONOMER

41. ATP:carbamate phosphotransferase (MNXR1064_i), EC 2.7.2.2
   2 H(+) + carbamoyl phosphate(2-) + ADP <=> CO(2) + NH4(+) + ATP  (intracellular)

42. urea-1-carboxylate amidohydrolase (MNXR681_i), EC 3.5.1.54
   3 H(+) + urea-1-carboxylate + H2O <=> 2 CO(2) + 2 NH4(+)  (intracellular)
   Genes: MetaCyc_GH3X_2708_MONOMER

43. L-proline:(acceptor) oxidoreductase (MNXR56693_i), EC 1.5.99.8
   H(+) + AH2 + (S)-1-pyrroline-5-carboxylate <=> L-proline + an oxidized electron acceptor  (intracellular)
   Genes: FB2170_10826 or FB2170_08284

44. proline racemase (MNXR5681_i), EC 5.1.1.4
   D-proline zwitterion <=> L-proline  (intracellular)
   Genes: FB2170_06850 or MetaCyc_GH3X_1635_MONOMER or MetaCyc_GH3X_2373_MONOMER

45. N-Acetylputrescine acetylhydrolase (MNXR6538_i), EC 3.5.1.62
   putrescine + acetate <=> N-acetylputrescinium + H2O  (intracellular)
   Genes: FB2170_13503

46. L-Arginine amidinohydrolase (MNXR780_i), EC 3.5.3.1
   H2O + L-argininium(1+) <=> L-ornithinium(1+) + urea  (intracellular)
   Genes: MetaCyc_GH3X_2400_MONOMER

47. Carbamoyl-phosphate:L-ornithine carbamoyltransferase (MNXR3940_i), EC 2.1.3.3
   H(+) + L-citrulline zwitterion + phosphate <=> L-ornithinium(1+) + carbamoyl phosphate(2-)  (intracellular)
   Genes: MetaCyc_GH3X_1911_MONOMER

48. carbamoyl-phosphate:N2-succinyl-L-ornithine carbamoyltransferase (MNXR8898_i), EC 2.1.3.11
   H(+) + N(2)-(3-carboxylatopropionyl)-L-citrullinate + phosphate <=> N(2)-succinyl-L-ornithinate(1-) + carbamoyl phosphate(2-)  (intracellular)
   Genes: FB2170_08264

49. ATP:N-acetyl-L-glutamate 5-phosphotransferase (MNXR382_i), EC 2.7.2.8
   ATP + N-acetyl-L-glutamate(2-) <=> N-acetyl-L-gamma-glutamyl phosphate(3-) + ADP  (intracellular)
   Genes: FB2170_08254 or MetaCyc_GH3X_1909_MONOMER

50. Creatinine amidohydrolase (MNXR6028_i), EC 3.5.2.10
   creatinine + H2O <=> creatine zwitterion  (intracellular)
   Genes: FB2170_16431

Genes: FB2170_08294, MetaCyc_GH3X_1917_MONOMER, FB2170_08244, MetaCyc_GH3X_1907_MONOMER, FB2170_07085, FB2170_16476, FB2170_16756, FB2170_17451, MetaCyc_GH3X_1682_MONOMER, MetaCyc_GH3X_271_MONOMER, MetaCyc_GH3X_272_MONOMER, MetaCyc_GH3X_2679_MONOMER, FB2170_01322, FB2170_01327, MetaCyc_GH3X_541_MONOMER, MetaCyc_GH3X_542_MONOMER, FB2170_16741, MetaCyc_GH3X_127_MONOMER, FB2170_08254, MetaCyc_GH3X_1909_MONOMER, FB2170_08289, MetaCyc_GH3X_1916_MONOMER, FB2170_08279, MetaCyc_GH3X_1914_MONOMER, MetaCyc_GH3X_2087_MONOMER, MetaCyc_GH3X_2112_MONOMER, FB2170_08249, MetaCyc_GH3X_1908_MONOMER, FB2170_09131, FB2170_08284, FB2170_10826, MetaCyc_GH3X_1915_MONOMER, FB2170_06850, MetaCyc_GH3X_1635_MONOMER, MetaCyc_GH3X_2373_MONOMER, FB2170_09671, FB2170_02040, FB2170_15053, FB2170_08269, MetaCyc_GH3X_1912_MONOMER, FB2170_08274, MetaCyc_GH3X_1913_MONOMER, FB2170_06810, FB2170_12341, FB2170_13503, FB2170_14723, MetaCyc_GH3X_2372_MONOMER, MetaCyc_GH3X_2693_MONOMER, MetaCyc_GH3X_2706_MONOMER, FB2170_06845, MetaCyc_GH3X_1634_MONOMER, FB2170_16431, FB2170_10616, FB2170_08264, MetaCyc_GH3X_641_MONOMER, MetaCyc_GH3X_752_MONOMER, MetaCyc_GH3X_2998_MONOMER, MetaCyc_GH3X_2400_MONOMER, MetaCyc_GH3X_1356_MONOMER, MetaCyc_GH3X_1537_MONOMER, MetaCyc_GH3X_2821_MONOMER, MetaCyc_GH3X_2708_MONOMER, MetaCyc_GH3X_1911_MONOMER